AGORA 1.03 Bacteroides sp. 1_1_6: CoA synthesis
Organism: Bacteroides sp. 1_1_6
10 reactions and 8 genes.

- apoprotein + CoA => acyl carrier protein + H+ + adenosine 3,5-bismonophosphate(4-) in the cytosol. acyl-carrier protein synthase (EC 2.7.8.7), no gene assigned.
- 3-methyl-2-oxobutanoate + H2O + 5,10-Methylenetetrahydrofolate => 2-Dehydropantoate + 5,6,7,8-Tetrahydrofolate in the cytosol. 3-methyl-2-oxobutanoate hydroxymethyltransferase (EC 2.1.2.11), encoded by 469586.3.peg.776.
- 2-Dehydropantoate + H+ + NADPH <=> NADP+ + (R)-Pantoate in the cytosol. 2 dehydropantoate 2 reductase, encoded by 469586.3.peg.1952 or 469586.3.peg.2728.
- beta-alanine + ATP + (R)-Pantoate => AMP + H+ + (R)-Pantothenate + Diphosphate in the cytosol. pantothenate synthase (EC 6.3.2.1), encoded by 469586.3.peg.2098.
- ATP + (R)-Pantothenate => D-4-Phosphopantothenate + ADP + H+ in the cytosol. Pantothenate Kinase (EC 2.7.1.33), encoded by 469586.3.peg.2039.
- D-4-Phosphopantothenate + ATP + L-cysteine => N-((R)-4-Phosphopantothenoyl)-L-cysteine + AMP + H+ + Diphosphate in the cytosol. Phosphopantothenate-Cysteine Ligase (EC 6.3.2, 6.3.2.5), encoded by 469586.3.peg.4399.
- N-((R)-4-Phosphopantothenoyl)-L-cysteine + H+ => CO2 + Pantetheine 4-phosphate in the cytosol. Phosphopantothenoylcysteine Decarboxylase (EC 4.1.1.36), encoded by 469586.3.peg.4399.
- ATP + H+ + Pantetheine 4-phosphate => Dephospho-CoA + Diphosphate in the cytosol. Phosphopantetheine Adenylyltransferase (Ec 2.7.7.3), encoded by 469586.3.peg.1271.
- ATP + Dephospho-CoA => ADP + CoA + H+ in the cytosol. Dephospho Coenzyme A Kinase (EC 2.7.1.24), encoded by 469586.3.peg.4878.
- D-4-Phosphopantothenate + CTP + L-cysteine => N-((R)-4-Phosphopantothenoyl)-L-cysteine + CMP + H+ + Diphosphate in the cytosol. (R)-4-Phosphopantothenate:L-Cysteine Ligase Ec:6.3.2.5, encoded by 469586.3.peg.4399.

Genes: 469586.3.peg.4878, 469586.3.peg.1952, 469586.3.peg.2728, 469586.3.peg.776, 469586.3.peg.2098, 469586.3.peg.2039, 469586.3.peg.4399, 469586.3.peg.1271